Lipopolysaccharide biosynthesis in Leptospira interrogans serovar Copenhageni
Subsystem of Leptospira interrogans serovar Copenhageni str. Fiocruz L1-130 (ModelSEED/ProjectNotebooks), a genome-scale metabolic model of Leptospira interrogans serovar Copenhageni. It holds 18 reactions and 17 genes.
The model file names no subsystems; reactions are grouped by the subsystem or pathway that their identifiers have in BiGG, VMH, KEGG or MetaCyc, so a group may be only a fragment of its pathway.

reaction | equation | compartment | EC | gene rule | PMID
2-Dehydro-3-deoxy-D-octonate-8-phosphate | H2O + Phosphoenolpyruvate + D-Arabinose5-phosphate -> H+ + 3-Deoxy-D-manno-octulosonate8-phosphate + Phosphate | cytosol | 2.5.1.55, 4.1.2.16 | peg_1500 | -
3-Deoxy-D-manno-octulosonate-8-phosphate 8-phosphohydrolase | 3-Deoxy-D-manno-octulosonate8-phosphate + H2O -> H+ + KDO + Phosphate | cytosol | 3.1.3.45 | GAP | -
CTP:3-deoxy-D-manno-octulosonate cytidylyltransferase | KDO + CTP -> PPi + CMP-KDO | cytosol | 2.7.7.38 | peg_609 | -
3-deoxy-D-manno-octulosonic acid transferase | Lipid IV(A) + CMP-KDO <-> KDO-lipid IV(A) + CMP | cytosol | 2.4.99.12 | peg_2214 | -
3-deoxy-D-manno-octulosonic acid transferase | KDO-lipid IV(A) + CMP-KDO <-> CMP + kdo2-lipid iva | cytosol | 2.4.99.13 | peg_2214 | -
Endotoxin Synthesis (lauroyl transferase) | Dodecanoyl-ACP + kdo2-lipid iva -> ACP + Lauroyl-KDO2-lipid IV(A) | cytosol | 2.3.1.-, 2.3.1.241 | peg_3130 | -
Endotoxin Synthesis (myristoyl transferase) | Myristoyl-ACP + Lauroyl-KDO2-lipid IV(A) -> ACP + kdo2-lipid a | cytosol | 2.3.1.- | INITIAL | -
(R)-3-Hydroxytetradecanoly-[acyl-carrier-protein]:UDP-N-acetyl- | HMA + UDP-N-acetylglucosamine -> ACP + UDP-3-O-(beta-hydroxymyristoyl)-N-acetylglucosamine | cytosol | 2.3.1.129 | peg_3062 | -
UDP-3-O-acetylglucosamine deacetylase | H2O + UDP-3-O-(beta-hydroxymyristoyl)-N-acetylglucosamine <-> UDP-3-O-(beta-hydroxymyristoyl)-D-glucosamine + Acetate | cytosol | 3.5.1.108 | peg_1591 | -
UDP-3-O-(3-hydroxymyristoyl)glucosamine acyltransferase | UDP-3-O-(beta-hydroxymyristoyl)-D-glucosamine + HMA -> H+ + ACP + UDP-2,3-bis(3-hydroxytetradecanoyl)glucosamine | cytosol | 2.3.1.191 | peg_3371 or peg_2958 | -
UDP-2,3-bis(3-hydroxytetradecanoyl)glucosamine diphosphatase | UDP-2,3-bis(3-hydroxytetradecanoyl)glucosamine + H2O -> UMP + Lipid X | cytosol | 3.6.1.54 | INITIAL | -
UDP-2,3-bis(3-hydroxytetradecanoyl)-beta-D-glucosamine:2,3-bis-(3- | UDP-2,3-bis(3-hydroxytetradecanoyl)glucosamine + Lipid X <-> UDP + Lipid A disaccharide | cytosol | 2.4.1.182 | peg_2503 | -
ATP:2,3,2',3'-tetrakis(3-hydroxytetradecanoyl)-D-glucosaminyl-beta- | ATP + Lipid A disaccharide <-> Lipid IV(A) + ADP | cytosol | 2.7.1.130 | peg_515 | -
sedoheptulose 7-phosphate isomerase | Sedoheptulose7-phosphate <-> D-Glycero-D-manno-heptose7-phosphate | cytosol | 5.3.1.28 | peg_1776 or peg_2138 | -
D-glycero-D-manno-heptose 7-phosphate kinase | ATP + D-Glycero-D-manno-heptose7-phosphate <-> D-Glycero-D-manno-heptose1-7-bisphosphate + ADP | cytosol | 2.7.1.167 | peg_1498 and peg_1497 | -
D-glycero-D-manno-heptose 1,7-bisphosphate phosphatase | H2O + D-Glycero-D-manno-heptose1-7-bisphosphate -> H+ + Phosphate + D-Glycero-D-manno-heptose1-phosphate | cytosol | 3.1.3.82 | INITIAL | -
D-glycero-D-manno-hepose 1-phosphate adenyltransferase | ATP + D-Glycero-D-manno-heptose1-phosphate <-> ADP-D-glycero-D-manno-heptose + PPi | cytosol | 2.7.7.70 | peg_1498 and peg_1497 | -
ADP-D-glycero-D-manno-heptose 6-epimerase | ADP-D-glycero-D-manno-heptose <-> ADP-L-glycero-D-manno-heptose | cytosol | 5.1.3.20 | peg_1574 | -